KBase model GCF_000017045.1, a genome-scale metabolic model of Clostridium botulinum A str. Hall: subsystems with one or two reactions
The model file names no subsystems; reactions are grouped by the subsystem or pathway that their identifiers have in BiGG, VMH, KEGG or MetaCyc, so a group may be only a fragment of its pathway.

1. Isochorismate pyruvate-hydrolase, EC 3.3.2.1
   H2O + Isochorismate => Pyruvate + 2,3-Dihydroxy-2,3-dihydrobenzoate  (cytosol)
   Genes: CLC_1678 and CLC_1001
2. isochorismate pyruvate-lyase (salicylate-forming), EC 4.2.99.21
   Isochorismate => Pyruvate + SALC  (cytosol)
   Genes: CLC_0272
Subsystem: Biosynthesis of siderophore group nonribosomal peptides

1. (S)-3-Hydroxybutanoyl-CoA:NADP+ oxidoreductase, EC 1.1.1.157
   NADP + (S)-3-Hydroxybutyryl-CoA <=> NADPH + H+ + Acetoacetyl-CoA  (cytosol)
   Genes: CLC_3111
2. 4-Carboxymuconolactone carboxy-lyase, EC 4.1.1.44
   H+ + 4-Carboxymuconolactone => CO2 + 3-oxoadipate-enol-lactone  (cytosol)
   Genes: CLC_1766
Subsystem: Benzoate degradation

1. S-ribosylhomocysteine lyase, EC 4.4.1.21
   S-Ribosylhomocysteine => Homocysteine + 4-5-dihydroxy-2-3-pentanedione  (cytosol)
   Genes: CLC_0781
Subsystem: S-adenosyl-L-methionine cycle I

1. diphosphate phosphohydrolase, EC 3.6.1.1
   H2O + PPi => 2 Phosphate + H+  (cytosol)
   Genes: CLC_2510
Subsystem: (aminomethyl)phosphonate degradation

1. L-Serine hydro-lyase (adding homocysteine), EC 4.2.1.22
   L-Serine + Homocysteine <=> H2O + Cystathionine  (cytosol)
   Genes: CLC_0780
Subsystem: Methionine Metabolism

1. O3-acetyl-L-serine:thiosulfate 2-amino-2-carboxyethyltransferase (reducing, L-cysteine-forming), EC 2.5.1.47, 2.5.1.49
   H2S2O3 + O-Acetyl-L-serine + trdrd => Acetate + H+ + Sulfite + L-Cysteine + trdox  (cytosol)
   Genes: CLC_0261 and CLC_1222
Subsystem: Cysteine Metabolism

1. ATP:acetate phosphotransferase, EC 2.7.2.1, 2.7.2.15
   ATP + Acetate <=> ADP + Acetylphosphate  (cytosol)
   Genes: CLC_2308
2. acetyl-CoA:phosphate acetyltransferase, EC 2.3.1.8
   Phosphate + Acetyl-CoA <=> CoA + Acetylphosphate  (cytosol)
   Genes: CLC_2309
Subsystem: Taurine and hypotaurine metabolism

1. H2Ot5
   H2O [cytosol] => H2O [extracellular space]
2. GLUt2
   L-Glutamate [extracellular space] + H+ [extracellular space] <=> L-Glutamate [cytosol] + H+ [cytosol]
   Genes: CLC_0291
Subsystem: Transport, Vacuolar

1. dihydroorotic acid (menaquinone-8), EC 1.3.3.1
   S-Dihydroorotate + Menaquinone 8 => Orotate + Menaquinol 8  (cytosol)
   Genes: CLC_3147 and CLC_3148
Subsystem: Purine and Pyrimidine Biosynthesis

1. Acetyl-CoA:acetyl-CoA C-acetyltransferase, EC 2.3.1.9
   2 Acetyl-CoA <=> CoA + Acetoacetyl-CoA  (cytosol)
   Genes: CLC_3110
2. Fatty acid oxidation (double bond on odd num. carbon), peroxisomal
   8 NADH + 9 Acetyl-CoA + 7 H2O2 + 9 H+ => 8 H2O + 8 NAD + 7 O2 + 8 CoA + Octadecenoyl-CoA  (cytosol)
Subsystem: Fatty Acid Degradation

1. UDP-N-acetyl-D-mannosamine:N-acetyl-beta-D-glucosaminyldiphosphoundecaprenol beta-1,4-N-acetylmannosaminyltransferase, EC 2.4.1.187
   UDP-N-acetyl-D-mannosamine + Undecaprenyl diphospho N-acetyl-glucosamine <=> UDP + N-Acetyl-beta-D-mannosaminyl-1,4-N-acetyl-D- glucosaminyldiphosphoundecaprenol  (cytosol)
   Genes: CLC_2994
Subsystem: poly(ribitol phosphate) wall teichoic acid biosynthesis I (B. subtilis)

1. lactate oxidation, EC 1.1.2.3
   L-Lactate + Ubiquinone-8 => Pyruvate + Ubiquinol-8  (cytosol)
   Genes: CLC_1552
2. L-Lactate dehydrogenase (menaquinone), EC 1.1.2.3
   L-Lactate + Menaquinone 8 => Pyruvate + Menaquinol 8  (cytosol)
   Genes: CLC_1552
Subsystem: Oxidative Phosphorylation

1. glycerol transport in/out via diffusion reversible
   Glycerol [cytosol] <=> Glycerol [extracellular space]
   Genes: CLC_2661
Subsystem: glycerol degradation I

1. trans-hexaprenyltranstransferase, EC 2.5.1.-, 2.5.1.30
   Isopentenyldiphosphate + all-trans-Hexaprenyl diphosphate => PPi + H+ + all-trans-Heptaprenyl diphosphate  (cytosol)
   Genes: CLC_0433
Subsystem: Teichoic acid biosynthesis

1. acyl-CoA:sn-glycerol-3-phosphate 1-O-acyltransferase, EC 2.3.1.15
   Glycerol-3-phosphate + strcoa => CoA + 1-octadecanoyl-sn-glycerol 3-phosphate  (cytosol)
   Genes: CLC_2100 and CLC_2305
Subsystem: superpathway of phospholipid biosynthesis I (bacteria)

1. Sedoheptulose 1,7-bisphosphate D-glyceraldehyde-3-phosphate-lyase, EC 4.1.2.-, 4.1.2.13
   Sedoheptulose 1,7-bisphosphate <=> Glycerone-phosphate + D-Erythrose4-phosphate  (cytosol)
   Genes: CLC_0249
2. D-Fructose 6-phosphate:D-glyceraldehyde-3-phosphate glycolaldehyde transferase, EC 2.2.1.1
   D-fructose-6-phosphate + Glyceraldehyde3-phosphate <=> D-Xylulose5-phosphate + D-Erythrose4-phosphate  (cytosol)
   Genes: CLC_3337 or CLC_3338
Subsystem: Carbon fixation in photosynthetic organisms

1. Acylamide aminohydrolase, EC 3.5.1.4
   H2O + Benzamide => NH3 + Benzoate  (cytosol)
   Genes: CLC_1763
Subsystem: Aminobenzoate degradation

1. UTP:alpha-D-glucose-1-phosphate uridylyltransferase, EC 2.7.7.9
   UTP + Glucose-1-phosphate <=> PPi + UDP-glucose  (cytosol)
   Genes: CLC_3016
2. L-Arabitol:NADP+ 1-oxidoreductase, EC 1.1.1.21
   NADP + L-Lyxitol <=> NADPH + H+ + L-Arabinose  (cytosol)
   Genes: CLC_1037
Subsystem: Pentose and glucuronate interconversions

1. rxn04712, EC 4.1.99.-
   Fumarate + 2-Methylnaphthalene => Naphthyl-2-methyl-succinic acid  (cytosol)
   Genes: CLC_0272
Subsystem: Naphthalene degradation

1. ATP:lipoate adenylyltransferase, EC 2.7.7.63
   ATP + Lipoate <=> PPi + Lipoyl-AMP  (cytosol)
   Genes: CLC_0755 and CLC_1661
Subsystem: Lipoic acid metabolism

1. Superoxide:superoxide oxidoreductase, EC 1.15.1.1
   2 H+ + 2 O2- => O2 + H2O2  (cytosol)
   Genes: CLC_2204 or CLC_0594 or CLC_0594
Subsystem: superoxide radicals degradation

1. GTP 7,8-8,9-dihydrolase, EC 3.5.4.16
   H2O + GTP => Formate + H+ + 7,8-Dihydroneopterin 3'-triphosphate  (cytosol)
   Genes: CLC_1588
2. 1,4-dihydroxy-2-naphthoate octaprenyltransferase, EC 2.5.1.74
   1-4-Dihydroxy-2-naphthoate + Farnesylfarnesylgeraniol => CO2 + PPi + 2-Demethylmenaquinol 8  (cytosol)
Subsystem: superpathway of chorismate metabolism

1. Acetyl-CoA:maltose O-acetyltransferase, EC 2.3.1.79
   Acetyl-CoA + Maltose => CoA + Acetyl-maltose  (cytosol)
   Genes: CLC_1167
2. Arbutin 6-phosphate glucohydrolase, EC 3.2.1.86
   H2O + Arbutin-6P <=> D-glucose-6-phosphate + Quinol  (cytosol)
   Genes: CLC_1244 and CLC_0935 and CLC_3305
Subsystem: Alternate Carbon Metabolism

1. Farnesyl diphosphate:Isopentenyl diphosphate farnesyl cistransferase, EC 2.5.1.-
   Isopentenyldiphosphate + Farnesyldiphosphate => PPi + H+ + trans,trans,cis-Geranylgeranyl diphosphate  (cytosol)
   Genes: CLC_2278 and CLC_1365
Subsystem: rubber biosynthesis

1. L-cysteinylglycine dipeptidase, EC 3.4.11.1, 3.4.11.2, 3.4.11.23
   H2O + Cys-Gly <=> Glycine + L-Cysteine  (cytosol)
   Genes: (CLC_3555 and CLC_3403) or (CLC_0402 and CLC_1976) or (CLC_1423 and CLC_2766 and CLC_2155) or CLC_3379
2. glutathione gamma-glutamylaminopeptidase, EC 2.3.2.2, 3.4.19.13
   L-Glutamate + Cys-Gly => H2O + GSH  (cytosol)
Subsystem: Glutathione metabolism

1. F(1)-ATPase, EC 3.6.3.14, 7.1.2.2
   ADP [cytosol] + Phosphate [cytosol] + 4 H+ [extracellular space] <=> H2O [cytosol] + ATP [cytosol] + 3 H+ [cytosol]
   Genes: CLC_0205 and CLC_0203 and CLC_0202 and CLC_0204 and CLC_0197 and CLC_0201
Subsystem: ATP biosynthesis

1. 6-phospho-beta-glucosidase
   H2O + Salicin-6P => D-glucose-6-phosphate + Saligenin  (cytosol)
   Genes: CLC_1244 and CLC_0935 and CLC_3305
Subsystem: Carbohydrates and related molecules

1. S-adenosyl-L-methionine:uroporphyrinogen-III C-methyltransferase, EC 2.1.1.107
   S-Adenosyl-L-methionine + UroporphyrinogenIII <=> S-Adenosyl-homocysteine + H+ + Precorrin 1  (cytosol)
   Genes: CLC_0976
2. S-adenosyl-L-methionine:precorrin-1 C-methyltransferase, EC 2.1.1.107
   S-Adenosyl-L-methionine + Precorrin 1 <=> S-Adenosyl-homocysteine + Precorrin 2  (cytosol)
   Genes: CLC_0976
Subsystem: adenosylcobalamin biosynthesis II (aerobic)

1. alanine racemase, EC 5.1.1.1
   L-Alanine <=> D-Alanine  (cytosol)
   Genes: CLC_3341 and CLC_0335 and CLC_1685
2. D-AlanineD-Alanine ligase (ADP-forming), EC 6.3.2.4
   ATP + 2 D-Alanine => ADP + Phosphate + H+ + Ala-Ala  (cytosol)
Subsystem: D-Alanine metabolism

1. L-tyrosine carboxy-lyase (tyramine-forming), EC 4.1.1.25, 4.1.1.28
   H+ + L-Tyrosine => CO2 + Tyramine  (cytosol)
   Genes: CLC_0299
2. 5-Oxopent-3-ene-1,2,5-tricarboxylate carboxy-lyase, EC 4.1.1.68
   H+ + 5-Carboxy-2-oxohept-3-enedioate => CO2 + 2-Hydroxyhepta-2,4-dienedioate  (cytosol)
   Genes: CLC_2173
Subsystem: Tyrosine metabolism

1. D-lactate dehydrogenase, EC 1.1.-.-, 1.1.2.4, 1.1.5.-
   D-Lactate + Ubiquinone-8 => Pyruvate + Ubiquinol-8  (cytosol)
   Genes: CLC_3226 and CLC_3225
Subsystem: superpathway of methylglyoxal degradation

1. succinyl-CoA:acetoacetate CoA-transferase, EC 2.8.3.5
   Succinyl-CoA + Acetoacetate <=> Succinate + Acetoacetyl-CoA  (cytosol)
   Genes: CLC_2723 and CLC_2724
2. acetyl-CoA:acetoacetyl-CoA C-acetyltransferase (thioester-hydrolysing, carboxymethyl-forming), EC 2.3.3.10, 4.1.3.5
   H2O + Acetyl-CoA + Acetoacetyl-CoA => CoA + H+ + HMG-CoA  (cytosol)
Subsystem: Synthesis and degradation of ketone bodies

1. acetyl-CoA:acetoin O-acetyltransferase, EC 2.3.1.190
   NAD + CoA + ACTN <=> NADH + Acetyl-CoA + H+ + Acetaldehyde  (cytosol)
   Genes: CLC_1656 and CLC_1657 and CLC_1659 and CLC_1660
Subsystem: acetoin degradation

1. geranylgeranyl-diphosphate:isopentenyl-diphosphate transtransferase, EC 2.5.1.81
   Isopentenyldiphosphate + Geranylgeranyl diphosphate => PPi + H+ + pendp  (cytosol)
   Genes: CLC_0433
Subsystem: ophiobolin F biosynthesis

1. UDP-N-acetyl-D-glucosamine:undecaprenyl-phosphate N-acetyl-D-glucosamine phosphotransferase, EC 2.7.8.33
   UDP-N-acetylglucosamine + Undecaprenylphosphate <=> UMP + Undecaprenyl diphospho N-acetyl-glucosamine  (cytosol)
   Genes: CLC_0195
Subsystem: enterobacterial common antigen biosynthesis

1. PPTT, EC 2.5.1.-, 2.5.1.33
   Isopentenyldiphosphate + pendp => PPi + H+ + all-trans-Hexaprenyl diphosphate  (cytosol)
   Genes: CLC_0433
Subsystem: Quinone Biosynthesis

1. ATP:selenide, water phosphotransferase, EC 2.7.9.3
   H2O + ATP + Selenide <=> Phosphate + AMP + 2 H+ + Selenophosphate  (cytosol)
   Genes: CLC_2874
Subsystem: Selenocompound metabolism

1. Propane-1,2-diol:NAD+ 1-oxidoreductase, EC 1.1.1.21
   NADP + 1,2-Propanediol <=> NADPH + H+ + Lactaldehyde  (cytosol)
   Genes: CLC_2068
Subsystem: 1,2-propanediol biosynthesis from lactate (engineered)

1. butanoyl-CoA:acetyl-CoA C-butanoyltransferase, EC 2.3.1.16, 2.3.1.9
   Acetyl-CoA + Butyryl-CoA <=> CoA + 3-Oxohexanoyl-CoA  (cytosol)
   Genes: CLC_3110
Subsystem: Fatty acid elongation

1. acyl-coenzyme A ligase, EC 6.2.1.3
   ATP + CoA + ocdca => PPi + AMP + H+ + strcoa  (cytosol)
   Genes: CLC_2456
2. acyl-coenzyme A ligase, EC 6.2.1.3
   ATP + CoA + Myristic acid => PPi + AMP + H+ + Myristoyl-CoA  (cytosol)
   Genes: CLC_2456
Subsystem: long-chain fatty acid activation

1. 7,8-Diaminononanoate:carbon-dioxide cyclo-ligase, EC 6.3.3.3
   ATP + CO2 + 7-8-Diaminononanoate => ADP + Phosphate + 3 H+ + Dethiobiotin  (cytosol)
   Genes: CLC_2182
Subsystem: Biotin metabolism

1. 2-oxoglutarate synthase (rev), EC 1.2.7.3
   CO2 + H+ + Succinyl-CoA + Reducedferredoxin <=> CoA + 2-Oxoglutarate + Oxidizedferredoxin  (cytosol)
   Genes: CLC_3367 or CLC_3366A or CLC_3366B or CLC_3368
Subsystem: Central Metabolism

1. potassium transport out via proton antiport, EC 2.A.37.-.-
   H+ [extracellular space] + K+ [cytosol] <=> H+ [cytosol] + K+ [extracellular space]
   Genes: (CLC_1356 and CLC_3037) or CLC_3036
Subsystem: Channel-type facilitator

1. AMID5, EC 3.5.1.4
   H2O + Acrylamide => NH3 + Acrylate  (cytosol)
   Genes: CLC_1763
Subsystem: Styrene degradation

1. adenylate kinase (Inorganic triphosphate)
   AMP + Triphosphate <=> ADP + PPi  (cytosol)
   Genes: CLC_3404
Subsystem: Nucleotide Metabolism

1. arsenite transporter via uniport
   Arsenite [cytosol] <=> Arsenite [extracellular space]
   Genes: CLC_0571
Subsystem: arsenic detoxification (mammals)

1. (S)-dihydroorotate:quinone oxidoreductase, EC 1.3.3.1, 1.3.5.2
   S-Dihydroorotate + Ubiquinone-8 => Orotate + Ubiquinol-8  (cytosol)
   Genes: CLC_3147 and CLC_3148
Subsystem: superpathway of histidine, purine, and pyrimidine biosynthesis

1. Potassium uptake, EC 1.A.1.-.-
   K+ [extracellular space] <=> K+ [cytosol]
   Genes: CLC_3630
Subsystem: Transport, Outer Membrane Porin

1. ADP-D-glycero-D-manno-heptose 6-epimerase, EC 5.1.3.20
   ADP-D-glycero-D-manno-heptose <=> ADP-L-glycero-D-manno-heptose  (cytosol)
   Genes: CLC_2043
Subsystem: Lipopolysaccharide biosynthesis

1. ATP:Sedoheptulose 7-phosphate 1-phosphotransferase, EC 2.7.1.11
   ATP + Sedoheptulose7-phosphate <=> ADP + H+ + Sedoheptulose 1,7-bisphosphate  (cytosol)
   Genes: CLC_3316
Subsystem: sedoheptulose bisphosphate bypass

1. cellobiose transport via PEP:Pyr PTS
   Phosphoenolpyruvate [cytosol] + CELB [extracellular space] <=> Pyruvate [cytosol] + cellobiose 6-phoshate [cytosol]
   Genes: (CLC_3301 and CLC_3304) or CLC_3302
Subsystem: Transport, periplasmatic

1. fatty-acid--CoA ligase (octadecenoate)
   ATP + CoA + octadecenoate <=> PPi + AMP + Octadecenoyl-CoA  (cytosol)
   Genes: CLC_2456
Subsystem: Fatty acid activation

1. fumarate reductase, EC 1.3.99.1
   Fumarate + 2-Demethylmenaquinol 8 => Succinate + 2-Demethylmenaquinone 8  (cytosol)
Subsystem: Citric Acid Cycle

1. acyl-CoA dehydrogenase (isovaleryl-CoA), EC 1.3.99.10
   NADH + H+ + Dimethylacryloyl-CoA => NAD + Isovaleryl-CoA  (cytosol)
2. 3-isopropylmalate dehydrogenase
   NAD + 2-Isopropylmalate => NADH + CO2 + 4MOP  (cytosol)
Subsystem: Valine, leucine, and isoleucine metabolism

1. ketol-acid reductoisomerase (2-Acetolactate), EC 1.1.1.86
   NADPH + H+ + 2-Aceto-2-hydroxybutanoate => NADP + 2,3-Dihydroxy-3-methylvalerate  (cytosol)
Subsystem: superpathway of branched chain amino acid biosynthesis

1. L-Aspartate-4-semialdehyde hydro-lyase (adding pyruvate and cyclizing), EC 4.2.1.52
   Pyruvate + L-Aspartate4-semialdehyde => 2 H2O + H+ + Dihydrodipicolinate  (cytosol)
Subsystem: L-lysine biosynthesis I